Lreu_ra_me (Lactobacillus_reuteri_MM41A_GEM): (S)-propane-1,2-diol degradation
Organism: Limosilactobacillus reuteri
4 reactions and 6 genes.

1. propanediol dehydratase (PROPANEDIOL-DEHYDRATASE-RXN)
   (S)-propane-1,2-diol -> 1-propanal + H2O  (unknownCompartment1)
   Genes: MBLCLPDI_01901 or MBLCLPDI_01902 or MBLCLPDI_01903

2. propanal reductase;propionaldehyde reductase (RXN-13198)
   1-propanal + NADH + H+ -> NAD+ + propan-1-ol  (unknownCompartment1)
   Genes: MBLCLPDI_01890
   Evidence: PMID 18937343

3. CoA-dependent propionaldehyde dehydrogenase;propanal dehydrogenase (RXN-12736)
   CoA + 1-propanal + NAD+ <-> NADH + propanoyl-CoA + H+  (unknownCompartment1)
   Genes: MBLCLPDI_01891

4. phosphate propionyltransferase;phosphate propanoyltransferase (PTAALT-RXN)
   propanoyl-CoA + phosphate <-> CoA + propanoyl phosphate  (unknownCompartment1)
   Genes: MBLCLPDI_01896
   Evidence: PMID 17158662